Pathway: Photosynthesis - Halomonas sp. RT37
KEGG pathway hart00195
Organism: Halomonas sp. RT37
The steps and any description are KEGG's general ones. This genome's genes are matched to them by orthology.
Only part of this genome's gene assignments is listed here.
Class: Metabolism > Energy metabolism

Photosynthesis in green plants and specialized bacteria is the process of utilizing light energy to synthesize organic compounds from carbon dioxide and water. It consists of the light dependent part (light reaction) and the light independent part (dark reaction, carbon fixation). The light reaction takes place in thylakoid, a membrane-bound compartment inside chloroplasts and cyanobacteria. The light energy is used by photosystems I and II to generate proton motive force and reducing power (NADPH or NADH). The proton motive force is used by ATP synthase to generate ATP, essentially in the same way as the mitochondrial respiratory chain. The supplies of ATP and NAD(P)H are then used to fix carbon dioxide.

Genes:
  atpE (NFG58_21415): F-type H+-transporting ATPase subunit c [K02110]
  atpA (NFG58_21400): F-type H+/Na+-transporting ATPase subunit alpha [K02111; EC 7.1.2.2, 7.2.2.1]
  atpD (NFG58_21390): F-type H+/Na+-transporting ATPase subunit beta [K02112; EC 7.1.2.2, 7.2.2.1]

Modules complete in this genome:
  F-type ATPase, prokaryotes and chloroplasts (M00157)
